iWV1314_all (Fxe/biomodels): Reactions with no subsystem (part 5 of 5)
Organism: an organism or community that the file does not name
1049 reactions and 707 genes.

- ethanol + NAD(+) <=> acetaldehyde + NADH in the mitochondrion. NAD-dependent alcohol dehydrogenase, encoded by AO090009000634.
- trans-4-hydroxy-L-proline + NAD(+) => NADH + L-1-pyrroline-3-hydroxy-5-carboxylate in the mitochondrion. Delta-1-Pyrroline-5-carboxylate dehydrogenase, encoded by AO090001000549.
- H2O + NAD(+) => 5-deoxy-D-ribofuranos-5-yl-ADP + nicotinamide in the mitochondrion. NAD nucleosidase, no gene assigned.
- H2O + nicotinamide => NH3 + nicotinate in the mitochondrion. Nicotinamidase, encoded by AO090001000095.
- (S)-lactaldehyde + NAD(+) <=> (S)-lactate + NADH in the mitochondrion. NAD-dependent aldehyde dehydrogenase, encoded by AO090009000417.
- 2 ferricytochrome c + (S)-lactate => 2 ferrocytochrome c + pyruvate in the mitochondrion. Lactic acid dehydrogenase, encoded by AO090102000252.
- 4-aminobutanal + NAD(+) => gamma-aminobutyrate + NADH in the mitochondrion. NAD-dependent aldehyde dehydrogenase, encoded by AO090009000417.
- H2O + (S)-lactaldehyde + NAD(+) => (R)-lactate + NADH in the mitochondrion. Lactaldehyde dehydrogenase, encoded by AO090023000697.
- 2 ferricytochrome c + (R)-lactate => 2 ferrocytochrome c + pyruvate in the mitochondrion. D-Lactate dehydrogenase (cytochrome), encoded by AO090003001006.
- 3-hydroxystearoyl-CoA + NAD(+) <=> 3-oxostearoyl-CoA + NADH in the mitochondrion. 3-hydroxyacyl-CoA dehydrogenase, encoded by AO090001000629 and AO090026000443 and AO090009000113 and AO090026000411 and AO090103000436.
- CoA + 3-oxo-2-methylpropanoate + NAD(+) => CO2 + NADH + propionyl-CoA in the mitochondrion. Methylmalonate-semialdehyde dehydrogenase, encoded by AO090009000314.
- 3-hydroxy-2-methylpropanoate + NAD(+) <=> 3-oxo-2-methylpropanoate + NADH in the mitochondrion. 3-hydroxyisobutyrate dehydrogenase, encoded by AO090023000518.
- H2O + NAD(+) => AMP + nicotinamide mononucleotide in the mitochondrion. NADH pyrophosphatase, encoded by AO090102000541.
- H2O + nicotinamide mononucleotide => nicotinamide + D-ribose 5-phosphate in the mitochondrion. NMN nucleosidase, no gene assigned.
- AMP + H2O => IMP + NH3 in the cytoplasm. Adenosine monophosphate deaminase, encoded by AO090010000778.
- H2O + D-mannitol 1-phosphate => D-mannitol + phosphate in the cytoplasm. Mannitol-1-phosphatase, no gene assigned.
- ATP + tagatose <=> ADP + tagatose 6-phosphate in the cytoplasm. Tagatose kinase, no gene assigned.
- ATP + tagatose 6-phosphate <=> ADP + D-tagatofuranose 1,6-bisphosphate in the cytoplasm. Phosphofructokinase, encoded by AO090003001390.
- NADH + L-sorbose => NAD(+) + D-sorbitol in the cytoplasm. D-Sorbitol dehydrogenase (acceptor), encoded by AO090001000619.
- starch => alpha-D-glucose in the extracellular. Glucoamylase, encoded by AO090010000746.
- glycogen => alpha-D-glucose in the extracellular. Glucoamylase, encoded by AO090010000746.
- glycoaldehyde + H2O + NAD(+) <=> glycolate + NADH in the peroxisome. Glycolaldehyde dehydrogenase, no gene assigned.
- glycolate + NADP(+) => glyoxylate + NADPH in the peroxisome. Glyoxylate reductase, encoded by AO090011000368.
- glycolate + oxygen => glyoxylate + hydrogen peroxide in the peroxisome. Glycolate oxidase, encoded by AO090010000085.
- L-threonine => NH3 + 2-oxobutanoate in the mitochondrion. Threonine dehydratase, encoded by AO090023000756.
- N,N-dimethylglycine + FAD + H2O => FADH2 + formaldehyde + sarcosine in the mitochondrion. N,N-dimethylglycine oxidase, encoded by AO090023000142.
- H2O + oxygen + sarcosine => formaldehyde + glycine + hydrogen peroxide in the cytoplasm. Sarcosine oxidase, encoded by AO090038000193 and AO090003000547.
- gamma-amino-gamma-cyanobutanoate => L-glutamate + NH3 in the cytoplasm. Nitrilase, encoded by AO090020000571.
- pimelate + ATP + CoA => AMP + pimeloyl-CoA + diphosphate in the cytoplasm. 6-carboxyhexanoate-CoA ligase, no gene assigned.
- FMN => phosphate + riboflavin in the extracellular. Acid phosphatase, encoded by AO090011000300.
- ATP + GDP <=> ADP + GTP in the cytoplasm. Nucleoside diphosphate kinase, encoded by AO090102000558.
- D-aspartate + H2O + oxygen => hydrogen peroxide + NH3 + oxaloacetate in the cytoplasm. D-aspartate oxidase, encoded by AO090026000714.
- cellobiose <=> cellobiono-1,5-lactone in the cytoplasm. Cellobiose dehydrogenase, encoded by AO090010000757.
- cellobiose <=> cellobiono-1,5-lactone in the extracellular. Cellobiose dehydrogenase, encoded by AO090102000032.
- stearoyl-CoA + carnitine <=> stearoyl-carnitine + CoA in the mitochondrion. Carnitine O-acyltransferase, encoded by AO090001000295.
- L-asparagine + ATP + transfer RNA => AMP + L-asparaginyl-tRNA(Asn) + diphosphate in the mitochondrion. Asparaginyl-tRNA synthetase, encoded by AO090005001286.
- isocitrate => glyoxylate + succinate in the peroxisome. Isocitrate lyase, encoded by AO090009000219.
- (2S,3R)-3-hydroxybutane-1,2,3-tricarboxylate <=> pyruvate + succinate in the peroxisome. Methylisocitrate lyase, encoded by AO090120000179.
- ATP + citrate + CoA => acetyl-CoA + ADP + oxaloacetate + phosphate in the cytoplasm. ATP citrate synthase, encoded by AO090023000205 and AO090023000206.
- NADH + L-1-pyrroline-3-hydroxy-5-carboxylate => trans-4-hydroxy-L-proline + NAD(+) in the cytoplasm. Pyrroline-5-carboxylate reductase, encoded by AO090012000119.
- NADPH + L-1-pyrroline-3-hydroxy-5-carboxylate => trans-4-hydroxy-L-proline + NADP(+) in the cytoplasm. Pyrroline-5-carboxylate reductase, encoded by AO090012000119.
- 6-methoxy-2-octaprenylphenol + oxygen => 6-methoxy-2-octaprenyl-1,4-benzoquinone in the mitochondrion. 2-octaprenyl-6-methoxyphenol hydroxylase, encoded by AO090009000294.
- 6-methoxy-2-octaprenyl-1,4-benzoquinone + S-adenosyl-L-methionine => 3-methyl-6-methoxy-2-octaprenyl-1,4-benzoquinone + S-adenosyl-L-homocysteine in the mitochondrion. Ubiquinone biosynthesis methlytransferase, encoded by AO090001000559.
- 3-methyl-6-methoxy-2-octaprenyl-1,4-benzoquinone + oxygen => 3-demethylubiquinone-8 in the mitochondrion. 2-octaprenyl-3-methyl-6-methoxy-1,4-benzoquinone hydroxylase, encoded by AO090011000456.
- 3-demethylubiquinone-8 + S-adenosyl-L-methionine => ubiquinone + S-adenosyl-L-homocysteine in the mitochondrion. 3-demethylubiquinone-9 3-O-methyltransferase, no gene assigned.
- ATP + transfer RNA + L-tyrosine => AMP + L-tyrosyl-tRNA(Tyr) + diphosphate in the mitochondrion. Tyrosyl-tRNA synthetase, encoded by AO090023000727.
- ATP => diphosphate + 3',5'-cyclic AMP in the cytoplasm. Adenylate cyclase, encoded by AO090001000512.
- 3',5'-cyclic AMP => AMP in the cytoplasm. 35-cyclic nucleotide phosphodiesterase, encoded by AO090003000819.
- dCMP => deoxycytidine + phosphate in the cytoplasm. 5-nucleotidase, encoded by AO090103000444.
- deoxycytidine => deoxyuridine + NH3 in the cytoplasm. Cytidine deaminase, encoded by AO090026000800.
- CMP => cytidine + phosphate in the cytoplasm. 5-nucleotidase, encoded by AO090103000444.
- cytidine + GTP => CMP + GDP in the cytoplasm. Uridine kinase, encoded by AO090001000654.
- cytidine + H2O => NH3 + uridine in the cytoplasm. Cytidine deaminase, encoded by AO090026000800.
- CMP => cytosine + D-ribose 5-phosphate in the cytoplasm. Pyrimidine-5-nucleotide nucleosidase, no gene assigned.
- cytosine + H2O => NH3 + uracil in the cytoplasm. Uracil phosphoribosyltransferase, encoded by AO090009000714.
- cellobiose => 2 beta-D-glucose in the extracellular. Beta-glucosidase, encoded by AO090011000140.
- oxygen + beta-D-glucose <=> D-glucono-1,5-lactone + hydrogen peroxide in the extracellular. Glucose oxidase, encoded by AO090103000214.
- D-glucono-1,5-lactone + H2O => D-gluconate in the extracellular. Gluconolactonase, encoded by AO090124000002.
- cellobiose => 2 beta-D-glucose in the cytoplasm. Beta-glucosidase, encoded by AO090003000497.
- alpha-D-glucose <=> beta-D-glucose in the cytoplasm. Aldose 1-epimerase, encoded by AO090020000042.
- ATP + beta-D-glucose => ADP + beta-D-glucose 6-phosphate in the cytoplasm. Glucokinase, encoded by AO090120000109.
- alpha-D-glucose 6-phosphate <=> beta-D-glucose 6-phosphate in the cytoplasm. Glucose-6-phosphate isomerase, encoded by AO090011000659.
- H2O + beta-D-glucose 6-phosphate => phosphate + beta-D-glucose in the cytoplasm. Glucose-6-phosphatase, encoded by AO090113000120.
- D-glucose <=> 0.33333 alpha-D-glucose + 0.66667 beta-D-glucose in the cytoplasm. Spontaneous conversion, no gene assigned.
- alpha-D-glucose => D-glucose in the cytoplasm. D-Glucose plasma membrane transport, no gene assigned.
- ATP + alpha-D-glucose => ADP + alpha-D-glucose 6-phosphate in the cytoplasm. Hexokinase, encoded by AO090001000710.
- alpha-D-glucose 6-phosphate + H2O => alpha-D-glucose + phosphate in the cytoplasm. Glucose-6-phosphatase, encoded by AO090113000120.
- alpha-D-glucose 6-phosphate + UDP-glucose => alpha,alpha'-trehalose 6-phosphate + UDP in the cytoplasm. Alpha, alpha -trehalose-phosphate synthase (UDP-forming), encoded by AO090003000417 and AO090026000820 and AO090020000035 and AO090005001531 and AO090005001530 and AO090102000159 and AO090026000819.
- H2O + alpha,alpha'-trehalose 6-phosphate => phosphate + alpha,alpha-trehalose in the cytoplasm. Trehalose-phosphatase, encoded by AO090020000035.
- alpha,alpha-trehalose <=> maltose in the cytoplasm. Trehalose synthase, encoded by AO090103000417.
- maltose + maltotriose => maltotetraose + beta-D-glucose in the cytoplasm. Amylo-1,6-glucosidase, encoded by AO090005000884.
- maltotetraose + phosphate => alpha-D-glucose 1-phosphate + maltotriose in the cytoplasm. Glycogen phosphorylase, encoded by AO090012000601.
- alpha-D-glucose 1-phosphate + UTP <=> diphosphate + UDP-glucose in the cytoplasm. UDP glucose pyrophosphorylase, encoded by AO090038000558.
- UDP-glucose => glycogenin + UDP in the cytoplasm. Glycogen synthase, encoded by AO090102000361.
- glycogenin => glycogen in the cytoplasm. 1,4-alpha-glucan branching enzyme, encoded by AO090010000483.
- glycogen + phosphate => alpha-D-glucose 1-phosphate + limited dextrin-[glycogen phosphorylase] in the cytoplasm. Glycogen phosphorylase, encoded by AO090012000601.
- alpha-D-glucose 6-phosphate <=> alpha-D-glucose 1-phosphate in the cytoplasm. Phosphoglucomutase, encoded by AO090003000746.
- alpha-D-galactose 1-phosphate + UDP-glucose <=> alpha-D-glucose 1-phosphate + UDP-D-galactose in the cytoplasm. UTP-galactose-1-phosphate uridylyltransferase, encoded by AO090026000490.
- UDP-D-galactose <=> UDP-glucose in the cytoplasm. UDP-glucose 4-epimerase, encoded by AO090005001490.
- UDP-glucose => 1,3-beta-D-glucan + UDP in the cytoplasm. 1,3-beta-glucan synthase, encoded by AO090009000174 and AO090009000686.
- 1,3-beta-D-glucan => alpha-D-glucose in the cytoplasm. Exo-beta-1,3-glucanase, encoded by AO090003000990.
- alpha-D-galactose 1-phosphate + UTP <=> diphosphate + UDP-D-galactose in the cytoplasm. UTP-galactose-1-phosphate uridylyltransferase, encoded by AO090026000490.
- limited dextrin-[glycogen phosphorylase] + H2O => limited dextrin-[debranched glycogen phosphorylase] + maltotetraose in the cytoplasm. Amylo-1,6-glucosidase, encoded by AO090005000884.
- glycogen => alpha-D-glucose in the cytoplasm. Alpha-amylase, encoded by AO090005001193.
- H2O + maltotriose => alpha-D-glucose + maltose in the cytoplasm. Alpha-glucosidase, encoded by AO090023000288.
- H2O + maltose => 2 alpha-D-glucose in the cytoplasm. Alpha-glucosidase, encoded by AO090023000288.
- oxygen + beta-D-glucose <=> D-glucono-1,5-lactone + hydrogen peroxide in the cytoplasm. Glucose oxidase, encoded by AO090005000449.
- D-glucono-1,5-lactone + H2O => D-gluconate in the cytoplasm. Gluconolactonase, encoded by AO090124000002.
- ATP + D-gluconate => ADP + 6-phospho-D-gluconate in the cytoplasm. Gluconokinase, encoded by AO090003001003.
- H2O + alpha,alpha-trehalose => 2 D-glucose in the cytoplasm. Trehalase, encoded by AO090009000215.
- alpha-D-glucose 6-phosphate => 1D-myo-inositol 3-phosphate in the cytoplasm. Myo-inositol-phosphate synthase, encoded by AO090701000359.
- H2O + 1D-myo-inositol 3-phosphate => myo-inositol + phosphate in the cytoplasm. Inositol monophosphatase, encoded by AO090124000088.
- GTP => 2,5-diamino-6-hydroxy-4-(5'-phosphoribosylamino)-pyrimidine + formate + diphosphate in the cytoplasm. GTP cyclohydrolase II, encoded by AO090012000551.
- 2,5-diamino-6-hydroxy-4-(5'-phosphoribosylamino)-pyrimidine => 5-amino-6-(5-phosphoribosylamino)uracil + NH3 in the cytoplasm. Diaminohydroxyphosphoribosylaminopyrimidine deaminase, no gene assigned.
- 5-amino-6-(5-phosphoribosylamino)uracil + NADPH => 5-amino-6-(5'-phosphoribitylamino)uracil + NADP(+) in the cytoplasm. 5-amino-6-(5-phosphoribosylamino)uracil reductase, encoded by AO090206000013.
- 5-amino-6-(5'-phosphoribitylamino)uracil + H2O => 5-amino-6-ribityluracil + phosphate in the cytoplasm. Pyrimidine phosphatase, no gene assigned.
- ATP + CMP <=> ADP + CDP in the cytoplasm. Uridylate kinase, encoded by AO090026000815.
- ATP + L-isoleucine + transfer RNA => AMP + L-isoleucyl-tRNA(Ile) + diphosphate in the mitochondrion. Isoleucyl-tRNA synthetase, encoded by AO090010000218.
- ATP + D-ribulose => ADP + D-ribulose 5-phosphate in the cytoplasm. D-ribulokinase, encoded by AO090020000646.
- ATP + H2O => ADP + hydrogen + phosphate in the cytoplasm. Maintenance requirements (non-growth associated), no gene assigned.
- AMP => adenosine + phosphate in the cytoplasm. 5-nucleotidase, encoded by AO090103000444.
- cellobiose => 2 1,3-beta-D-glucan in the extracellular. Endoglucanase, encoded by AO090005001553.
- 1,3-beta-D-glucan => alpha-D-glucose in the extracellular. Exo-beta-1,3-glucanase, encoded by AO090023000365.
- D-glycerate + NAD(+) <=> 3-hydroxypyruvate + NADH in the peroxisome. Hydroxypyruvate reductase, encoded by AO090012000231.
- O-acetyl-L-serine + H2S => acetate + L-cysteine in the mitochondrion. Cysteine synthase, encoded by AO090005000626.
- L-cysteine + cysteine-[enzyme] => L-alanine + S-sulfanylcysteine-[enzyme] in the mitochondrion. Cysteine desulfurase, encoded by AO090020000619.
- H2O + ceramide phosphocholines => ceramides + choline phosphate in the cytoplasm. Sphingomyelin phosphodiesterase, encoded by AO090003000091.
- H2O + galactosylceramide sulfates => galactocyl ceremide + sulfate in the cytoplasm. Arylsulfatase, encoded by AO090120000416.
- 3-hydroxykynurenine => L-alanine + 3-hydroxyanthranilate in the cytoplasm. Kynureninase, encoded by AO090003001247.
- 3-hydroxyanthranilate + oxygen => 2-amino-3-carboxymuconate semialdehyde in the cytoplasm. 3-Hydroxyanthranilate 3,4-dioxygenase, encoded by AO090023000314.
- 2-amino-3-carboxymuconate semialdehyde => 2-aminomuconic 6-semialdehyde + CO2 in the cytoplasm. 2-amino-3-carboxymuconate-6-semialdehyde decarboxylase, encoded by AO090120000370.
- 2-amino-3-carboxymuconate semialdehyde => H2O + quinolinate in the cytoplasm. Spontaneous conversion, no gene assigned.
- homocitrate <=> but-1-ene-1,2,4-tricarboxylate in the mitochondrion. Methylcitrate dehydratase, encoded by AO090701000175.
- but-1-ene-1,2,4-tricarboxylate <=> homoisocitrate in the mitochondrion. Homoaconitase, encoded by AO090701000041.
- GDP + H2O => GMP + phosphate in the cytoplasm. Nucleoside diphosphatase, encoded by AO090001000329.
- H2O + UDP => phosphate + UMP in the cytoplasm. Nucleoside diphosphatase, encoded by AO090001000329.
- H2O + lactose => D-galactose + alpha-D-glucose in the cytoplasm. Beta-galactosidase, encoded by AO090001000259.
- ATP + D-galactose => ADP + alpha-D-galactose 1-phosphate in the cytoplasm. Galactokinase, encoded by AO090003000570.
- D-galactose + oxygen => D-galactonate + hydrogen peroxide in the cytoplasm. Galactose oxidase, encoded by AO090308000021.
- cellulose => 1,3-beta-D-glucan in the extracellular. Endoglucanase, encoded by AO090005001553.
- stearoyl-CoA + FAD => trans-octadec-2-enoyl-CoA + FADH2 in the mitochondrion. Very-long-chain acyl-CoA dehydrogenase, encoded by AO090005000482.
- trans-octadec-2-enoyl-CoA + H2O <=> 3-hydroxystearoyl-CoA in the mitochondrion. Enoyl-CoA hydratase, encoded by AO090011000575.
- stearoyl-CoA + oxygen => trans-octadec-2-enoyl-CoA + hydrogen peroxide in the mitochondrion. Acyl-coenzyme A oxidase, encoded by AO090005000479.
- xylans => D-xylose in the cytoplasm. Beta-xylosidase, encoded by AO090005000337.
- xylans => D-xylose in the extracellular. Beta-xylosidase, encoded by AO090005000986.
- ATP + L-ribulose => ADP + L-ribulose 5-phosphate in the cytoplasm. D-ribulokinase, encoded by AO090020000646.
- protoporphyrin => heme b in the mitochondrion. Ferrochelatase, encoded by AO090701000682.
- heme b => heme o in the mitochondrion. Heme A farnesyltransferase, encoded by AO090023000725.
- heme o => heme a in the mitochondrion. cytochrome oxidase assembly factor COX15, encoded by AO090003000180.
- apocytochrome C + heme b => cytochrome c in the mitochondrion. Cytochrome c1 heme lyase, encoded by AO090023000863.
- 3-isopropylmalate <=> 2-isopropylmalate in the cytoplasm. 3-isopropylmalate dehydratase, encoded by AO090026000524.
- 2-isopropylmaleate <=> 2-isopropylmalate in the cytoplasm. 3-isopropylmalate dehydratase, encoded by AO090026000524.
- acetate + ATP + CoA => acetyl-CoA + AMP + diphosphate in the peroxisome. Acetyl-coenzyme A synthetase, encoded by AO090003001112.
- 2 acetyl-CoA <=> acetoacetyl-CoA + CoA in the peroxisome. Acetyl-CoA-acetyltransferase, encoded by AO090103000012.
- indole-3-acetamide => indole-3-acetate + NH3 in the cytoplasm. Acetamidase, encoded by AO090038000171.
- 2-phenylacetamide => NH3 + phenylacetate in the cytoplasm. Acetamidase, encoded by AO090038000171.
- FAD + 3-isovaleryl-CoA => FADH2 + 2-methylbut-2-enoyl-CoA in the mitochondrion. Isovaleryl-CoA dehydrogenase, encoded by AO090020000493.
- ATP + HCO3 + 2-methylbut-2-enoyl-CoA => ADP + trans-3-methylglutaconyl-CoA + phosphate in the mitochondrion. Methylcrotonoyl-CoA carboxylase, encoded by AO090020000495 and AO090020000492.
- H2O + trans-3-methylglutaconyl-CoA <=> (S)-3-hydroxy-3-methylglutaryl-CoA in the mitochondrion. Methylglutaconyl-CoA hydratase, encoded by AO090003000703.
- (S)-3-hydroxy-3-methylglutaryl-CoA => acetyl-CoA + acetoacetate in the mitochondrion. 3-hydroxymethyl-3-methylglutaryl-Coenzyme A lyase, encoded by AO090026000392.
- H2O + 2-methylbut-2-enoyl-CoA => 3-hydroxy-2-methylpropanoyl-CoA in the mitochondrion. Enoyl-CoA hydratase, encoded by AO090011000575.
- H2O + 3-hydroxy-2-methylpropanoyl-CoA => CoA + 3-hydroxy-2-methylpropanoate in the mitochondrion. 3-hydroxyisobutyryl-CoA hydrolase, encoded by AO090120000413.
- oxygen + L-tyrosine => L-dopaquinone + H2O in the extracellular. Tyrosinase, encoded by AO090038000061.
- 8-amino-7-oxononanoate + S-adenosyl-L-methionine => 7,8-diaminononanoate + S-adenosyl-4-methylthio-2-oxobutanoate in the mitochondrion. Adenosylmethionine-8-amino-7-oxononanoate transaminase, encoded by AO090010000518.
- dCMP + H2O => dUMP + NH3 in the cytoplasm. Deoxycytidylate deaminase, encoded by AO090001000741.
- H2O + maltose => 2 alpha-D-glucose in the extracellular. Alpha-glucosidase, encoded by AO090003001209.
- H2O + lactose => D-galactose + alpha-D-glucose in the extracellular. Beta-galactosidase, encoded by AO090012000445.
- diphosphate => 2 phosphate in the cytoplasm. Inorganic pyrophosphatase, encoded by AO090005001437.
- ATP + 3 phosphate <=> ADP + 2 diphosphate in the cytoplasm. Polyphosphate kinase, encoded by ZY104986.
- ATP + CoA + propionate => AMP + diphosphate + propionyl-CoA in the mitochondrion. Propanoyl CoA synthase, encoded by AO090011000917.
- alpha-L-arabinan => L-arabinose in the extracellular. Alpha-L-arabinofuranosidase, encoded by AO090023000001.
- pectate => D-galacturonate in the extracellular. Endo-polygalacturonase, encoded by AO090023000401.
- mannans => D-mannose in the extracellular. Beta-mannosidase, encoded by AO090010000208.
- ATP + pyridoxamine => ADP + pyridoxamine 5'-phosphate in the cytoplasm. Pyridoxal kinase, encoded by AO090005000781.
- H2O + oxygen + pyridoxamine 5'-phosphate => hydrogen peroxide + NH3 + pyridoxal 5'-phosphate in the cytoplasm. Pyridoxamine phosphate oxidase, encoded by AO090010000473.
- 4,4-dimethylcholesta-8,14,24-trienol + NADPH => 14-demethyllanosterol + NADP(+) in the cytoplasm. C-14 sterol reductase, encoded by AO090009000362.
- 14-demethyllanosterol + 3 oxygen => intermediate methylzymosterol I in the cytoplasm. C-4 methyl sterol oxidase, encoded by AO090005000286.
- intermediate methylzymosterol I => CO2 + intermediate methylzymosterol II in the cytoplasm. C-3 sterol dehydrogenase, encoded by AO090120000187.
- intermediate methylzymosterol II + NADPH => 4alpha-methylzymosterol + NADP(+) in the cytoplasm. C-3 sterol keto reductase, encoded by AO090003001070.
- 4alpha-methylzymosterol + 3 oxygen => intermediate zymosterol I in the cytoplasm. C-4 methyl sterol oxidase, encoded by AO090005000286.
- intermediate zymosterol I => CO2 + intermediate zymosterol II in the cytoplasm. C-3 sterol dehydrogenase, encoded by AO090120000187.
- intermediate zymosterol II + NADPH => NADP(+) + zymosterol in the cytoplasm. C-3 sterol keto reductase, encoded by AO090003001070.
- zymosterol => cholesta-7,24-dien-3?-ol in the cytoplasm. Cholestenol delta-isomerase, encoded by AO090005001216.
- cholesta-7,24-dien-3?-ol + NADPH => 5alpha-cholest-7-en-3beta-ol + NADP(+) in the cytoplasm. Delta-24-sterol reductase, no gene assigned.
- 5alpha-cholest-7-en-3beta-ol + NADH + oxygen => cholesta-5,7-dien-3beta-ol + H2O + NAD(+) in the cytoplasm. Sterol delta 5,6-desaturase, encoded by AO090005001107.
- cholesta-5,7-dien-3beta-ol + NADPH => cholesterol + NADP(+) in the cytoplasm. 7-dehydrocholesterol reductase, encoded by AO090003000792.
- acyl CoAs + cholesterol => cholesterol esters + CoA in the cytoplasm. Sterol o-acyltransferase, encoded by AO090009000480.
- hydrogen peroxide + L-phenylalanine => CO2 + 2-phenylacetamide in the mitochondrion. Peroxidase, encoded by AO090010000722.
- H2O + 2-methylcrotonoyl-CoA => 2-methyl-2-hydroxybutyryl-CoA in the cytoplasm. Enoyl-CoA hydratase, encoded by AO090011000575.
- FAD + isobutyryl-CoA => FADH2 + 2-methylbut-2-enoyl-CoA in the mitochondrion. Acyl-CoA dehydrogenase, encoded by AO090005001248.
- 2 ATP + CO2 + L-glutamine => 2 ADP + carbamoyl phosphate + L-glutamate + phosphate in the mitochondrion. Carbamoyl-phosphate synthase (glutamine-hydrolysing), encoded by AO090701000214 and AO090010000199 and AO090011000630.
- H2O + melibiose => D-galactose + alpha-D-glucose in the cytoplasm. Alpha-galactosidase, encoded by AO090011000063.
- chitin + H2O => acetate + chitosan in the extracellular. Chitin deacetylase, encoded by AO090023000239.
- chitosan => D-glucosamine in the extracellular. Chitosanase, encoded by AO090113000063.
- H2O + oxygen + pyridoxamine <=> hydrogen peroxide + NH3 + pyridoxal in the cytoplasm. Pyridoxamine phosphate oxidase, encoded by AO090010000473.
- ATP + pyridoxal => ADP + pyridoxal 5'-phosphate in the cytoplasm. Pyridoxal kinase, encoded by AO090005000781.
- oxygen + pyridoxine <=> hydrogen peroxide + pyridoxal in the cytoplasm. Pyridoxamine phosphate oxidase, encoded by AO090010000473.
- H2O + oxygen + pyridoxal <=> hydrogen peroxide + pyridoxine in the cytoplasm. Pyridoxamine phosphate oxidase, encoded by AO090020000331.
- ATP + pyridoxine => ADP + pyridoxine 5'-phosphate in the cytoplasm. Pyridoxal kinase, encoded by AO090005000781.
- H2O + oxygen + pyridoxine 5'-phosphate => hydrogen peroxide + pyridoxal 5'-phosphate in the cytoplasm. Pyridoxamine phosphate oxidase, encoded by AO090010000473.
- 3',5'-cyclic dAMP => dAMP in the cytoplasm. 35-cyclic nucleotide phosphodiesterase, encoded by AO090003000819.
- dAMP => deoxyadenosine + phosphate in the cytoplasm. 5-nucleotidase, encoded by AO090103000444.
- ATP + (R)-mevalonate => ADP + (R)-5-phosphomevalonate in the cytoplasm. Mevalonate kinase, encoded by AO090023000793.
- ATP + (R)-5-phosphomevalonate => ADP + (R)-5-diphosphomevalonate in the cytoplasm. Phosphomevalonate kinase, encoded by AO090010000471.
- ATP + (R)-5-diphosphomevalonate => ADP + CO2 + isopentenyl diphosphate + phosphate in the cytoplasm. Diphosphomevalonate decarboxylase, encoded by AO090023000862.
- 2-trans,6-trans-farnesyl diphosphate + isopentenyl diphosphate => diphosphate + 2-cis,6-trans,10-trans-geranylgeranyl diphosphate in the cytoplasm. Di-trans,poly-cis-decaprenylcistransferase, encoded by ZY088142.
- isopentenyl diphosphate <=> dimethylallyl diphosphate in the cytoplasm. Isopentenyl-diphosphate delta-isomerase, encoded by AO090023000500.
- dimethylallyl diphosphate + isopentenyl diphosphate => geranyl diphosphate + diphosphate in the cytoplasm. Farnesyl-pyrophosphate synthetase, encoded by AO090102000358.
- geranyl diphosphate + isopentenyl diphosphate => 2-trans,6-trans-farnesyl diphosphate + diphosphate in the cytoplasm. Farnesyl-pyrophosphate synthetase, encoded by AO090102000358.
- 2 2-trans,6-trans-farnesyl diphosphate + NADPH => NADP(+) + 2 diphosphate + squalene in the cytoplasm. Squalene synthase, encoded by AO090010000204.
- 2-trans,6-trans-farnesyl diphosphate + isopentenyl diphosphate => geranylgeranyl diphosphate + diphosphate in the cytoplasm. Geranylgeranylpyrophosphate synthetase, encoded by AO090001000268.
- AMP + ATP <=> 2 ADP in the cytoplasm. Adenylate kinase, encoded by AO090012001004.
- GTP + D-mannose 1-phosphate => GDP-mannose + diphosphate in the cytoplasm. Mannose-1-phosphate guanylyltransferase, encoded by AO090003001069.
- GDP-mannose => GDP + mannans in the cytoplasm. UDP-glucose glycoprotein glucosyltransferase, encoded by AO090011000515.
- mannans => D-mannose in the cytoplasm. Mannosyl-oligosaccharide 1,2-alpha-mannosidase, encoded by AO090003000476.
- ATP + D-mannose => ADP + D-mannose 6-phosphate in the cytoplasm. Hexokinase, encoded by AO090001000710.
- D-mannose 1-phosphate <=> D-mannose 6-phosphate in the cytoplasm. Phosphomannomutase, encoded by AO090003000030.
- GDP + D-mannose 1-phosphate <=> GDP-mannose + phosphate in the cytoplasm. GDP-mannose pyrophosphorylase, encoded by AO090003000189.
- GDP-mannose => 1,4-beta-D-mannan + GDP in the cytoplasm. UDP-glucose glycoprotein glucosyltransferase, encoded by AO090011000515.
- 1,4-beta-D-mannan => D-mannose in the cytoplasm. Endo-1,4-beta-mannosidase, encoded by AO090038000444.
- H2O + raffinose => D-fructose + melibiose in the extracellular. Beta-fructofuranosidase, encoded by AO090701000400.
- H2O + melibiose => D-galactose + alpha-D-glucose in the extracellular. Alpha-galactosidase, encoded by AO090003001305.
- H2O + sucrose => D-fructose + alpha-D-glucose in the extracellular. Beta-fructofuranosidase, encoded by AO090701000400.
- starch => alpha-D-glucose in the cytoplasm. Alpha-amylase, encoded by AO090005001193.
- CoA => acyl-carrier protein + adenosine 3',5'-bisphosphate in the mitochondrion. 4-phosphopantetheinyl transferase, encoded by AO090206000106.
- ATP + thiamin => ADP + thiamin monophosphate in the cytoplasm. Thiamine kinase, no gene assigned.
- ATP + 5-(2-hydroxyethyl)-4-methylthiazole => ADP + 4-methyl-5-(2-phosphonooxyethyl)thiazole in the cytoplasm. Hydroxyethylthiazole kinase, encoded by AO090011000799.
- CoA => acyl-carrier protein + adenosine 3',5'-bisphosphate in the cytoplasm. 4-phosphopantetheinyl transferase, encoded by AO090206000106.
- AMP + GTP <=> ADP + GDP in the cytoplasm. Adenylate kinase, encoded by AO090012001004.
- AMP + ATP <=> 2 ADP in the mitochondrion. Adenylate kinase, encoded by AO090005000758.
- AMP + GTP <=> ADP + GDP in the mitochondrion. Adenylate kinase, encoded by AO090005000758.
- AMP + ITP <=> ADP + IDP in the mitochondrion. Adenylate kinase, encoded by AO090005000758.
- ATP + UDP <=> ADP + UTP in the cytoplasm. Nucleoside diphosphate kinase, encoded by AO090102000558.
- ATP + NH3 + UTP => ADP + CTP + phosphate in the cytoplasm. CTP synthase, encoded by AO090026000606.
- H2O + UTP => diphosphate + UMP in the cytoplasm. Inosine triphosphate pyrophosphatase, encoded by AO090010000228.
- myo-inositol hexakisphosphate => myo-inositol + 6 phosphate in the cytoplasm. Phytase, encoded by AO090010000202.
- ATP + thiamin => AMP + thiamin diphosphate in the cytoplasm. Thiamine pyrophosphokinase, encoded by AO090012000697.
- ATP + NADH => ADP + NADPH in the mitochondrion. NADH kinase, encoded by AO090009000675.
- H2O + nicotinamide => NH3 + nicotinate in the cytoplasm. Nicotinamidase, encoded by AO090003001400.
- ADP [cytoplasm] + ATP [mitochondrion] + H2O [mitochondrion] + H(+) (energy metabolism) [cytoplasm] + phosphate [cytoplasm] => ADP [mitochondrion] + ATP [cytoplasm] + H2O [cytoplasm] + H(+) [mitochondrion] + phosphate [mitochondrion]. Mitochondrial ADP/ATP carrier proteins, encoded by AO090009000405.
- NADPH + oxygen => hydrogen peroxide + NADP(+) in the cytoplasm. NAD(P)H oxidase, encoded by AO090003000460.
- FADH2 + ubiquinone => FAD + ubiquinol in the mitochondrion. Electron-transferring-flavoprotein dehydrogenase, encoded by AO090003000545.
- aminoacetone + H2O + oxygen => hydrogen peroxide + methylglyoxal + NH3 in the mitochondrion. Amine oxidase, encoded by AO090003000775.
- H2O + oxaloacetate + propionyl-CoA => 2-methylcitrate + CoA in the peroxisome. Methylcitrate synthase, encoded by AO090009000568.
- 2-methylcitrate <=> (Z)-but-2-ene-1,2,3-tricarboxylate + H2O in the peroxisome. Methylcitrate dehydratase, encoded by AO090010000155.
- (Z)-but-2-ene-1,2,3-tricarboxylate + H2O <=> (2S,3R)-3-hydroxybutane-1,2,3-tricarboxylate in the peroxisome. Methylisocitrate dehydratase, no gene assigned.
- NADPH + thioredoxin disulfide => NADP(+) + thioredoxin dithiol in the mitochondrion. Thioredoxin reductase, encoded by AO090009000289.
- diacylglycerol pyrophosphate => phosphatidate + phosphate in the cytoplasm. Diacylglycerol pyrophosphate phosphatase, encoded by AO090023000308.
- phosphatidylglycerophosphate => phosphatidylglycerol + phosphate in the mitochondrion. Phosphatidylglycerol phosphate phosphatase, no gene assigned.
- alpha-aminopropiononitrile => L-alanine + NH3 in the cytoplasm. Nitrilase, encoded by AO090020000571.
- H2O + ITP => IMP + diphosphate in the cytoplasm. Inosine triphosphate pyrophosphatase, encoded by AO090010000228.
- ATP + IDP <=> ADP + ITP in the cytoplasm. Nucleoside diphosphate kinase, encoded by AO090102000558.
- AMP + ITP <=> ADP + IDP in the cytoplasm. Adenylate kinase, encoded by AO090012001004.